Methylacidiphylum fumariolicum Pic - GEMv1.0.2 (asaldivar93/teaching_m_models): Methionine Metabolism
Organism: an organism or community that the file does not name
9 reactions and 4 genes.
The model file names no subsystems; reactions are grouped by the subsystem or pathway that their identifiers have in BiGG, VMH, KEGG or MetaCyc, so a group may be only a fragment of its pathway.

- L-homoserine + succinyl-CoA => CoA + O-Succinyl-L-homoserine in the cytosol. Homoserine O-succinyltransferase (EC 2.3.1.46), no gene assigned.
- L-cysteine + O-Succinyl-L-homoserine => L-Cystathionine + H+ + succinate in the cytosol. O-succinylhomoserine lyase (L-cysteine) (EC 2.5.1.48), no gene assigned.
- L-Cystathionine + H2O => L-homocysteine + ammonium + pyruvate in the cytosol. Cystathionine b-lyase (EC 4.4.1.8), no gene assigned.
- L-homocysteine + S-adenosyl-L-methionine => S-adenosyl-L-homocysteine + L-methionine + H+ in the cytosol. Homocysteine S-methyltransferase (EC 2.1.1.10), encoded by KZZ20_RS03580.
- S-adenosyl-L-homocysteine + H2O => adenosine + L-homocysteine in the cytosol. Adenosylhomocysteinase (EC 3.3.1.1), encoded by ahcY.
- S-methyl-L-methionine + L-homocysteine => 2 L-methionine + H+ in the cytosol. Homocysteine Methyltransferase (EC 2.1.1.10), encoded by KZZ20_RS03580.
- ATP + L-methionine + H2O => diphosphate + phosphate + S-adenosyl-L-methionine in the cytosol. Methionine adenosyltransferase (EC 2.5.1.6), encoded by metK.
- L-homocysteine + 5-methyltetrahydrofolate mono-L-glutamate => L-methionine + a tetrahydrofolate in the cytosol. 5 methyltetrahydropteroyltriglutamate homocysteine S methyltransferase (EC 2.1.1.14), encoded by metE or KZZ20_RS03580.
- 5-methyltetrahydrofolate mono-L-glutamate + L-homocysteine => L-methionine + a tetrahydrofolate in the cytosol. Methionine synthase (EC 2.1.1.13), encoded by KZZ20_RS03580.